One subsystem of AGORA2 Bacillus cereus BAG1O 3, a genome-scale metabolic model of Bacillus cereus BAG1O 3, version 2.01: 21 reactions and 23 genes.

reaction | equation | compartment | EC | gene rule | PMID
Carbamoyl-Phosphate Synthase (Glutamine-Hydrolysing) | 2 ATP + L-glutamine + H2O + Bicarbonate -> 2 ADP + Carbamoyl phosphate + L-glutamate + 2 H+ + phosphate | cytosol | 6.3.5.5 | 1053169.3.1018_4.peg or 1053169.3.1019_1.peg | -
aspartate carbamoyltransferase | L-aspartate + Carbamoyl phosphate -> N-Carbamoyl-L-aspartate + H+ + phosphate | cytosol | 2.1.3.2 | 1053169.3.1016_5.peg | -
Dihydroorotase | (S)-dihydroorotate + H2O <-> N-Carbamoyl-L-aspartate + H+ | cytosol | 3.5.2.3 | 1053169.3.1017_6.peg | -
CTP Synthase (Glutamine) | ATP + L-glutamine + H2O + UTP -> ADP + CTP + L-glutamate + 2 H+ + phosphate | cytosol | 6.3.4.2 | 1053169.3.4400_19.peg | -
Orotidine-5-phosphate pyrophosphate phosphoribosyltransferase | Orotate + 5-Phospho-alpha-D-ribose 1-diphosphate -> Orotidine 5-phosphate + Diphosphate | cytosol | 2.4.2.10 | 1053169.3.1023_13.peg or 1053169.3.5450_13.peg | -
Orotidine-5-Phosphate Decarboxylase | H+ + Orotidine 5-phosphate -> CO2 + UMP | cytosol | 4.1.1.23 | 1053169.3.1022_14.peg | -
Uridine Kinase (ATP:Uridine) | ATP + Uridine -> ADP + H+ + UMP | cytosol | 2.7.1.213, 2.7.1.48 | ICA_RS02535 or (WP_000537080.1 or WP_016512646.1 or ICA_RS09225 or WP_001079969.1 or ICA_RS09000) | -
cytidine kinase (dCTP:Cytidine) | Cytidine + dCTP -> CMP + dCDP + H+ | cytosol | 2.7.1.48 | ICA_RS02535 | -
cytidine kinase (dUTP:Cytidine) | Cytidine + dUTP -> CMP + dUDP + H+ | cytosol | 2.7.1.48 | ICA_RS02535 | -
cytidine kinase (dATP:Cytidine) | Cytidine + dATP -> CMP + dADP + H+ | cytosol | 2.7.1.48 | ICA_RS02535 | -
cytidine kinase (dGTP:Cytidine) | Cytidine + dGTP -> CMP + dGDP + H+ | cytosol | 2.7.1.48 | ICA_RS02535 | -
cytidine kinase (dTTP:Cytidine) | Cytidine + dTTP -> CMP + dTDP + H+ | cytosol | 2.7.1.48 | ICA_RS02535 | -
uridine kinase (GTP:Uridine) | GTP + Uridine -> GDP + H+ + UMP | cytosol | 2.7.1.48 | ICA_RS02535 or (ICA_RS09000 or WP_001079969.1 or WP_016512646.1 or ICA_RS09225 or WP_000537080.1) | -
uridine kinase (ITP:Uridine) | ITP(3-) + Uridine -> H+ + IDP(3-) + UMP | cytosol | 2.7.1.48 | ICA_RS02535 or (WP_000537080.1 or ICA_RS09225 or WP_016512646.1 or WP_001079969.1 or ICA_RS09000) | -
uridine kinase (UTP:Uridine) | Uridine + UTP -> H+ + UDP + UMP | cytosol | 2.7.1.48 | ICA_RS02535 | -
uridine kinase (dCTP:Uridine) | dCTP + Uridine -> dCDP + H+ + UMP | cytosol | 2.7.1.48 | ICA_RS02535 | -
uridine kinase (dUTP:Uridine) | dUTP + Uridine -> dUDP + H+ + UMP | cytosol | 2.7.1.48 | ICA_RS02535 | -
uridine kinase (dATP:Uridine) | dATP + Uridine -> dADP + H+ + UMP | cytosol | 2.7.1.48 | ICA_RS02535 | -
uridine kinase (dGTP:Uridine) | dGTP + Uridine -> dGDP + H+ + UMP | cytosol | 2.7.1.48 | ICA_RS02535 | -
uridine kinase (dTTP:Uridine) | dTTP + Uridine -> dTDP + H+ + UMP | cytosol | 2.7.1.48 | ICA_RS02535 | -
yUMP synthetase | alpha-D-Ribose 5-phosphate + uracil <-> H2O + Pseudouridine 5-phosphate | cytosol | 4.2.1.70 | (ICA_RS05410 and (ICA_RS22755 or ICA_RS01745 or WP_016513302.1 or ICA_RS24210)) or (unknown gene and ICA_RS00955 and (ICA_RS16960 or WP_000440553.1) and unknown gene and ICA_RS04985 and unknown gene) | -

Subsystem: Pyrimidine synthesis